One subsystem of EMBL GEMs Rickettsiella grylli, a genome-scale metabolic model of Rickettsiella grylli: 5 reactions and 2 genes.
The model file names no subsystems; reactions are grouped by the subsystem or pathway that their identifiers have in BiGG, VMH, KEGG or MetaCyc, so a group may be only a fragment of its pathway.

1. L leucine dehydrogenase, EC 1.4.1.9
   H2O + L-Leucine + NAD+ <=> 4-Methyl-2-oxopentanoate + H+ + NADH + Ammonium  (cytosol)
   Genes: WP_006035013.1

2. L-threonine deaminase, EC 4.3.1.19
   L-Threonine => 2-Oxobutanoate + Ammonium  (cytosol)
   Genes: WP_006034844.1

3. 2-aceto-2-hydroxybutanoate synthase, EC 2.2.1.6
   2-Oxobutanoate + H+ + Pyruvate => (S)-2-Aceto-2-hydroxybutanoate + CO2  (cytosol)

4. Ketol-acid reductoisomerase (2-Acetolactate), EC 1.1.1.86
   (S)-2-Aceto-2-hydroxybutanoate + H+ + NADPH <=> (R)-2,3-Dihydroxy-3-methylpentanoate + NADP+  (cytosol)

5. Valine dehydrogenase, EC 1.4.1.23, 1.4.1.9
   H2O + NAD+ + L-Valine <=> 3-Methyl-2-oxobutanoate + H+ + NADH + Ammonium  (cytosol)
   Genes: WP_006035013.1

Genes: WP_006035013.1, WP_006034844.1

Subsystem: Valine, leucine, and isoleucine metabolism